Synthesis and degradation of ketone bodies in Yarrowia lipolytica
Subsystem of v4.1.2 (Halion1/dFBA-Y.lipo), a genome-scale metabolic model of Yarrowia lipolytica. It holds 6 reactions and 5 genes.

1. acetyl-CoA C-acetyltransferase (y000103), EC 2.3.1.9
   2 acetyl-CoA => acetoacetyl-CoA + CoA  (cytoplasm)
   Genes: YALI0B08536g or YALI0E11099g

2. hydroxymethylglutaryl CoA synthase (y000559), EC 2.3.3.10
   acetoacetyl-CoA + acetyl-CoA + H2O => 3-hydroxy-3-methylglutaryl-CoA + CoA + H+  (cytoplasm)
   Genes: YALI0F30481g
   Note: Reaction included due to orthology and bidirectional BLAST with S. cerevisiae gene, added by getModelFromHomology

3. acetyl-CoA C-acetyltransferase (y000104), EC 2.3.1.9
   2 acetyl-CoA => acetoacetyl-CoA + CoA  (mitochondrion)
   Genes: YALI0B08536g or YALI0E11099g

4. hydroxymethylglutaryl CoA synthase (y000560), EC 2.3.3.10
   acetoacetyl-CoA + acetyl-CoA + H2O => 3-hydroxy-3-methylglutaryl-CoA + CoA + H+  (mitochondrion)
   Genes: YALI0F30481g
   Note: Reaction included due to orthology and bidirectional BLAST with S. cerevisiae gene, added by getModelFromHomology

5. hydroxymethylglutaryl-CoA lyase (y300050), EC 4.1.3.4
   3-hydroxy-3-methylglutaryl-CoA => acetyl-CoA + acetoacetate  (mitochondrion)
   Genes: YALI0B22550g
   Note: Manual curation from iYali4

6. succinyl-CoA:acetoacetate CoA-transferase (y300059), EC 2.8.3.5
   succinyl-CoA + acetoacetate <=> acetoacetyl-CoA + succinate  (mitochondrion)
   Genes: YALI0F26587g
   Note: Reaction included from KEGG

Genes: YALI0B08536g, YALI0E11099g, YALI0F30481g, YALI0B22550g, YALI0F26587g